One subsystem of Lactobacillus coryniformis subsp. torquens DSM 20004 = KCTC 3535 (Tjmoutinho/Lactobacillus), a genome-scale metabolic model of Loigolactobacillus coryniformis subsp. torquens DSM 20004 = KCTC 3535: 4 reactions and 2 genes.
The model file names no subsystems; reactions are grouped by the subsystem or pathway that their identifiers have in BiGG, VMH, KEGG or MetaCyc, so a group may be only a fragment of its pathway.

reaction | equation | compartment | EC | gene rule | PMID
L-Isoleucine:2-oxoglutarate aminotransferase | 2-Oxoglutarate + L-Isoleucine <=> L-Glutamate + 3MOP | cytosol | 2.6.1.42 | 1423822_._7_._peg_._2076 | -
L-Valine:2-oxoglutarate aminotransferase | 2-Oxoglutarate + L-Valine <=> L-Glutamate + 3-Methyl-2-oxobutanoate | cytosol | 2.6.1.42, 2.6.1.6 | 1423822_._7_._peg_._2076 | -
L-Leucine:2-oxoglutarate aminotransferase | 2-Oxoglutarate + L-Leucine <=> L-Glutamate + 4MOP | cytosol | 2.6.1.42, 2.6.1.6, 2.6.1.67 | 1423822_._7_._peg_._2076 | -
(2S)-alpha-Leucine 2,3-aminomutase | L-Leucine <=> L-beta-Leucine | cytosol | 5.4.3.7 | 1423822_._7_._peg_._945 | -

Genes: 1423822_._7_._peg_._2076, 1423822_._7_._peg_._945

Subsystem: Valine, leucine and isoleucine degradation